trainingModel (opencobra/cobratoolbox): Reactions with no subsystem (part 5 of 9)
Organism: an organism or community that the file does not name
3907 reactions.

- Phosphate + Uridine <-> Uracil + Ribose 1-phosphate. TECRDB_835, no gene assigned.
- Phosphate + Uridine <-> Uracil + Ribose 1-phosphate. TECRDB_836, no gene assigned.
- Phosphate + Uridine <-> Uracil + Ribose 1-phosphate. TECRDB_4376, no gene assigned.
- Phosphate + Uridine <-> Uracil + Ribose 1-phosphate. TECRDB_4377, no gene assigned.
- Phosphate + Uridine <-> Uracil + Ribose 1-phosphate. TECRDB_4406, no gene assigned.
- Phosphate + Adenosine <-> Adenine + Ribose 1-phosphate. TECRDB_1437, no gene assigned.
- Phosphate + Adenosine <-> Adenine + Ribose 1-phosphate. TECRDB_1438, no gene assigned.
- Adenine + Thymidine <-> Thymine + Deoxyadenosine. TECRDB_2413, no gene assigned.
- Phosphate + Adenosine <-> Adenine + Ribose 1-phosphate. TECRDB_4122, no gene assigned.
- Phosphate + 5-Methylthioadenosine <-> Adenine + methylthioribose-1-phosphate. TECRDB_4378, no gene assigned.
- Phosphate + Xanthosine <-> XAN + Ribose 1-phosphate. TECRDB_1581, no gene assigned.
- ribose-5-phosphate <-> D-Ribulose5-phosphate. TECRDB_4431, no gene assigned.
- H2O + NADP + 6-Phospho-D-gluconate <-> NADPH + D-Ribulose5-phosphate + H2CO3. TECRDB_4461, no gene assigned.
- H2O + NADP + 6-Phospho-D-gluconate <-> NADPH + D-Ribulose5-phosphate + H2CO3. TECRDB_4462, no gene assigned.
- H2O + NADP + 6-Phospho-D-gluconate <-> NADPH + D-Ribulose5-phosphate + H2CO3. TECRDB_4463, no gene assigned.
- H2O + NADP + 6-Phospho-D-gluconate <-> NADPH + D-Ribulose5-phosphate + H2CO3. TECRDB_4464, no gene assigned.
- H2O + NADP + 6-Phospho-D-gluconate <-> NADPH + D-Ribulose5-phosphate + H2CO3. TECRDB_4465, no gene assigned.
- H2O + NADP + 6-Phospho-D-gluconate <-> NADPH + D-Ribulose5-phosphate + H2CO3. TECRDB_4466, no gene assigned.
- H2O + NADP + 6-Phospho-D-gluconate <-> NADPH + D-Ribulose5-phosphate + H2CO3. TECRDB_4467, no gene assigned.
- H2O + NADP + 6-Phospho-D-gluconate <-> NADPH + D-Ribulose5-phosphate + H2CO3. TECRDB_4468, no gene assigned.
- Formaldehyde + D-Ribulose5-phosphate <-> D-arabino-6-Phospho-hex-3-ulose. TECRDB_4545, no gene assigned.
- D-arabino-6-Phospho-hex-3-ulose <-> D-fructose-6-phosphate. TECRDB_3208, no gene assigned.
- D-fructose-6-phosphate + Glycolaldehyde <-> D-Erythrose4-phosphate + L-Erythrulose. TECRDB_3144, no gene assigned.
- D-fructose-6-phosphate + Glyceraldehyde3-phosphate <-> D-Xylulose5-phosphate + D-Erythrose4-phosphate. TECRDB_3145, no gene assigned.
- Glyceraldehyde3-phosphate + Sedoheptulose7-phosphate <-> D-fructose-6-phosphate + D-Erythrose4-phosphate. TECRDB_3773, no gene assigned.
- D-glucose-6-phosphate <-> D-fructose-6-phosphate. TECRDB_3205, no gene assigned.
- NAD + 1-O-phosphonato-D-mannitol <-> NADH + D-fructose-6-phosphate. TECRDB_3257, no gene assigned.
- D-glucose-6-phosphate <-> D-fructose-6-phosphate. TECRDB_3561, no gene assigned.
- D-glucose-6-phosphate <-> D-fructose-6-phosphate. TECRDB_3837, no gene assigned.
- ATP + D-fructose-6-phosphate <-> ADP + D-fructose-1,6-bisphosphate. TECRDB_3995, no gene assigned.
- ATP + D-fructose-6-phosphate <-> ADP + D-fructose-1,6-bisphosphate. TECRDB_3996, no gene assigned.
- ATP + D-fructose-6-phosphate <-> ADP + D-fructose-1,6-bisphosphate. TECRDB_3997, no gene assigned.
- ATP + D-fructose-6-phosphate <-> ADP + D-fructose-1,6-bisphosphate. TECRDB_3998, no gene assigned.
- ATP + D-fructose-6-phosphate <-> ADP + D-fructose-1,6-bisphosphate. TECRDB_3999, no gene assigned.
- ATP + D-fructose-6-phosphate <-> ADP + D-fructose-1,6-bisphosphate. TECRDB_4000, no gene assigned.
- D-glucose-6-phosphate <-> D-fructose-6-phosphate. TECRDB_4475, no gene assigned.
- D-glucose-6-phosphate <-> D-fructose-6-phosphate. TECRDB_4476, no gene assigned.
- D-glucose-6-phosphate <-> D-fructose-6-phosphate. TECRDB_4477, no gene assigned.
- D-glucose-6-phosphate <-> D-fructose-6-phosphate. TECRDB_4478, no gene assigned.
- D-glucose-6-phosphate <-> D-fructose-6-phosphate. TECRDB_4479, no gene assigned.
- D-glucose-6-phosphate <-> D-fructose-6-phosphate. TECRDB_4480, no gene assigned.
- D-glucose-6-phosphate <-> D-fructose-6-phosphate. TECRDB_4481, no gene assigned.
- D-glucose-6-phosphate <-> D-fructose-6-phosphate. TECRDB_4482, no gene assigned.
- D-glucose-6-phosphate <-> D-fructose-6-phosphate. TECRDB_4483, no gene assigned.
- D-glucose-6-phosphate <-> D-fructose-6-phosphate. TECRDB_4484, no gene assigned.
- D-glucose-6-phosphate <-> D-fructose-6-phosphate. TECRDB_4485, no gene assigned.
- D-glucose-6-phosphate <-> D-fructose-6-phosphate. TECRDB_4486, no gene assigned.
- D-glucose-6-phosphate <-> D-fructose-6-phosphate. TECRDB_4487, no gene assigned.
- D-glucose-6-phosphate <-> D-fructose-6-phosphate. TECRDB_4488, no gene assigned.
- D-glucose-6-phosphate <-> D-fructose-6-phosphate. TECRDB_4489, no gene assigned.
- D-glucose-6-phosphate <-> D-fructose-6-phosphate. TECRDB_4490, no gene assigned.
- D-glucose-6-phosphate <-> D-fructose-6-phosphate. TECRDB_4491, no gene assigned.
- D-glucose-6-phosphate <-> D-fructose-6-phosphate. TECRDB_4492, no gene assigned.
- D-glucose-6-phosphate <-> D-fructose-6-phosphate. TECRDB_4493, no gene assigned.
- D-glucose-6-phosphate <-> D-fructose-6-phosphate. TECRDB_4494, no gene assigned.
- D-glucose-6-phosphate <-> D-fructose-6-phosphate. TECRDB_4495, no gene assigned.
- D-glucose-6-phosphate <-> D-fructose-6-phosphate. TECRDB_4496, no gene assigned.
- D-glucose-6-phosphate <-> D-fructose-6-phosphate. TECRDB_4497, no gene assigned.
- D-arabino-6-Phospho-hex-3-ulose <-> D-fructose-6-phosphate. TECRDB_4546, no gene assigned.
- H2CO3 + AIR <-> H2O + 5'-Phosphoribosyl-4-carboxy-5-aminoimidazole. TECRDB_4542, no gene assigned.
- ATP + Glycocyamine <-> ADP + Phosphoguanidinoacetate. TECRDB_1874, no gene assigned.
- NADP + L-Proline <-> NADPH + 1-Pyrroline-5-carboxylate. TECRDB_3935, no gene assigned.
- ATP + L-Lysine + tRNA(Lys) <-> PPi + AMP + L-Lysyl-tRNA. TECRDB_612, no gene assigned.
- ATP + L-Lysine + tRNA(Lys) <-> PPi + AMP + L-Lysyl-tRNA. TECRDB_613, no gene assigned.
- ATP + L-Lysine + tRNA(Lys) <-> PPi + AMP + L-Lysyl-tRNA. TECRDB_614, no gene assigned.
- ATP + L-Lysine + tRNA(Lys) <-> PPi + AMP + L-Lysyl-tRNA. TECRDB_615, no gene assigned.
- ATP + L-Lysine + tRNA(Lys) <-> PPi + AMP + L-Lysyl-tRNA. TECRDB_616, no gene assigned.
- ATP + L-Lysine + tRNA(Lys) <-> PPi + AMP + L-Lysyl-tRNA. TECRDB_617, no gene assigned.
- ATP + L-Lysine + tRNA(Lys) <-> PPi + AMP + L-Lysyl-tRNA. TECRDB_618, no gene assigned.
- ATP + L-Lysine + tRNA(Lys) <-> PPi + AMP + L-Lysyl-tRNA. TECRDB_619, no gene assigned.
- ATP + L-Lysine + tRNA(Lys) <-> PPi + AMP + L-Lysyl-tRNA. TECRDB_620, no gene assigned.
- ATP + L-Lysine + tRNA(Lys) <-> PPi + AMP + L-Lysyl-tRNA. TECRDB_621, no gene assigned.
- ATP + L-Lysine + tRNA(Lys) <-> PPi + AMP + L-Lysyl-tRNA. TECRDB_622, no gene assigned.
- ATP + L-Lysine + tRNA(Lys) <-> PPi + AMP + L-Lysyl-tRNA. TECRDB_623, no gene assigned.
- ATP + L-Lysine + tRNA(Lys) <-> PPi + AMP + L-Lysyl-tRNA. TECRDB_624, no gene assigned.
- ATP + L-Lysine + tRNA(Lys) <-> PPi + AMP + L-Lysyl-tRNA. TECRDB_625, no gene assigned.
- ATP + L-Lysine + tRNA(Lys) <-> PPi + AMP + L-Lysyl-tRNA. TECRDB_626, no gene assigned.
- ATP + L-Lysine + tRNA(Lys) <-> PPi + AMP + L-Lysyl-tRNA. TECRDB_627, no gene assigned.
- ATP + L-Lysine + tRNA(Lys) <-> PPi + AMP + L-Lysyl-tRNA. TECRDB_628, no gene assigned.
- ATP + L-Lysine + tRNA(Lys) <-> PPi + AMP + L-Lysyl-tRNA. TECRDB_629, no gene assigned.
- H2O + ITP <-> PPi + IMP. TECRDB_3642, no gene assigned.
- H2O + Adenosine <-> NH3 + Inosine. TECRDB_2505, no gene assigned.
- H2O + Adenosine <-> NH3 + Inosine. TECRDB_2506, no gene assigned.
- H2O + Adenosine <-> NH3 + Inosine. TECRDB_2507, no gene assigned.
- H2O + Adenosine <-> NH3 + Inosine. TECRDB_2508, no gene assigned.
- H2O + Adenosine <-> NH3 + Inosine. TECRDB_2509, no gene assigned.
- H2O + Adenosine <-> NH3 + Inosine. TECRDB_2510, no gene assigned.
- H2O + Adenosine <-> NH3 + Inosine. TECRDB_2511, no gene assigned.
- H2O + Adenosine <-> NH3 + Inosine. TECRDB_2512, no gene assigned.
- H2O + Adenosine <-> NH3 + Inosine. TECRDB_2513, no gene assigned.
- H2O + Adenosine <-> NH3 + Inosine. TECRDB_2514, no gene assigned.
- H2O + Adenosine <-> NH3 + Inosine. TECRDB_2515, no gene assigned.
- H2O + Adenosine <-> NH3 + Inosine. TECRDB_2516, no gene assigned.
- H2O + Adenosine <-> NH3 + Inosine. TECRDB_2517, no gene assigned.
- H2O + Adenosine <-> NH3 + Inosine. TECRDB_2518, no gene assigned.
- H2O + Adenosine <-> NH3 + Inosine. TECRDB_2519, no gene assigned.
- ATP + GMP <-> ADP + GDP. TECRDB_3902, no gene assigned.
- Glucose-1-phosphate <-> D-glucose-6-phosphate. TECRDB_2458, no gene assigned.
- Glucose-1-phosphate <-> D-glucose-6-phosphate. TECRDB_2667, no gene assigned.
- Glucose-1-phosphate <-> D-glucose-6-phosphate. TECRDB_2810, no gene assigned.
- Glucose-1-phosphate <-> D-glucose-6-phosphate. TECRDB_2811, no gene assigned.
- Glucose-1-phosphate <-> D-glucose-6-phosphate. TECRDB_2812, no gene assigned.
- H2O + D-glucose-6-phosphate <-> Phosphate + D-Glucose. TECRDB_2886, no gene assigned.
- Phosphate + TRHL <-> D-Glucose + Glucose-1-phosphate. TECRDB_2264, no gene assigned.
- Phosphate + TRHL <-> D-Glucose + Glucose-1-phosphate. TECRDB_2265, no gene assigned.
- H2O + LACT <-> D-Glucose + Galactose. TECRDB_2537, no gene assigned.
- H2O + LACT <-> D-Glucose + Galactose. TECRDB_2538, no gene assigned.
- H2O + LACT <-> D-Glucose + Galactose. TECRDB_2539, no gene assigned.
- H2O + LACT <-> D-Glucose + Galactose. TECRDB_2540, no gene assigned.
- H2O + LACT <-> D-Glucose + Galactose. TECRDB_2541, no gene assigned.
- H2O + Brachiose <-> 2 D-Glucose. TECRDB_2717, no gene assigned.
- Phosphate + Maltose <-> D-Glucose + Glucose-1-phosphate. TECRDB_2734, no gene assigned.
- Phosphate + CELB <-> D-Glucose + Glucose-1-phosphate. TECRDB_2760, no gene assigned.
- H2O + Maltose <-> 2 D-Glucose. TECRDB_2849, no gene assigned.
- Phosphate + CELB <-> D-Glucose + Glucose-1-phosphate. TECRDB_2872, no gene assigned.
- H2O + Brachiose <-> 2 D-Glucose. TECRDB_3124, no gene assigned.
- Phosphate + CELB <-> D-Glucose + Glucose-1-phosphate. TECRDB_3255, no gene assigned.
- H2O + Melibiose <-> D-Glucose + Galactose. TECRDB_3492, no gene assigned.
- H2O + Melibiose <-> D-Glucose + Galactose. TECRDB_3493, no gene assigned.
- H2O + Brachiose <-> 2 D-Glucose. TECRDB_3499, no gene assigned.
- H2O + D-glucose-6-phosphate <-> Phosphate + D-Glucose. TECRDB_3552, no gene assigned.
- D-Glucose <-> D-Mannose. TECRDB_3928, no gene assigned.
- H2O + D-mannose-6-phosphate <-> Phosphate + D-Mannose. TECRDB_1935, no gene assigned.
- H2O + LACT <-> D-Glucose + Galactose. TECRDB_4453, no gene assigned.
- Phosphate + Maltose <-> D-Glucose + Glucose-1-phosphate. TECRDB_4519, no gene assigned.
- ATP + Glucose-1-phosphate <-> PPi + ADPglucose. TECRDB_48, no gene assigned.
- ADP + Glucose-1-phosphate <-> Phosphate + ADPglucose. TECRDB_2311, no gene assigned.
- ADP + Glucose-1-phosphate <-> Phosphate + ADPglucose. TECRDB_2312, no gene assigned.
- H2O + ADPglucose <-> AMP + Glucose-1-phosphate. TECRDB_2418, no gene assigned.
- D-Galactose 1-phosphate <-> Glucose-1-phosphate. TECRDB_259, no gene assigned.
- UTP + Glucose-1-phosphate <-> PPi + UDP-glucose. TECRDB_503, no gene assigned.
- UDP-glucose + D-Galactose 1-phosphate <-> UDP-galactose + Glucose-1-phosphate. TECRDB_731, no gene assigned.
- UDP-glucose <-> UDP-galactose. TECRDB_934, no gene assigned.
- UDP-glucose <-> UDP-galactose. TECRDB_1519, no gene assigned.
- UDP-glucose <-> UDP-galactose. TECRDB_1832, no gene assigned.
- UDP-glucose <-> UDP-galactose. TECRDB_2269, no gene assigned.
- UDP-glucose <-> UDP-galactose. TECRDB_2300, no gene assigned.
- UDP-glucose + D-Galactose 1-phosphate <-> UDP-galactose + Glucose-1-phosphate. TECRDB_2914, no gene assigned.
- UDP-glucose <-> UDP-galactose. TECRDB_3206, no gene assigned.
- UDP-glucose <-> UDP-galactose. TECRDB_3720, no gene assigned.
- UDP-glucose <-> UDP-galactose. TECRDB_3721, no gene assigned.
- UDP-glucose <-> UDP-galactose. TECRDB_3841, no gene assigned.
- UDP-glucose <-> UDP-galactose. TECRDB_3936, no gene assigned.
- UDP-glucose <-> UDP-galactose. TECRDB_4422, no gene assigned.
- UTP + Glucose-1-phosphate <-> PPi + UDP-glucose. TECRDB_762, no gene assigned.
- UTP + Glucose-1-phosphate <-> PPi + UDP-glucose. TECRDB_1415, no gene assigned.
- UTP + Glucose-1-phosphate <-> PPi + UDP-glucose. TECRDB_1416, no gene assigned.
- UTP + Glucose-1-phosphate <-> PPi + UDP-glucose. TECRDB_1417, no gene assigned.
- UTP + Glucose-1-phosphate <-> PPi + UDP-glucose. TECRDB_1418, no gene assigned.
- UTP + Glucose-1-phosphate <-> PPi + UDP-glucose. TECRDB_1419, no gene assigned.
- UTP + Glucose-1-phosphate <-> PPi + UDP-glucose. TECRDB_1420, no gene assigned.
- UTP + Glucose-1-phosphate <-> PPi + UDP-glucose. TECRDB_1421, no gene assigned.
- UTP + Glucose-1-phosphate <-> PPi + UDP-glucose. TECRDB_1422, no gene assigned.
- UTP + Glucose-1-phosphate <-> PPi + UDP-glucose. TECRDB_1578, no gene assigned.
- UTP + Glucose-1-phosphate <-> PPi + UDP-glucose. TECRDB_2408, no gene assigned.
- UTP + Glucose-1-phosphate <-> PPi + UDP-glucose. TECRDB_2806, no gene assigned.
- UTP + Glucose-1-phosphate <-> PPi + UDP-glucose. TECRDB_2878, no gene assigned.
- UTP + Glucose-1-phosphate <-> PPi + UDP-glucose. TECRDB_3029, no gene assigned.
- UTP + Glucose-1-phosphate <-> PPi + UDP-glucose. TECRDB_3030, no gene assigned.
- UTP + Glucose-1-phosphate <-> PPi + UDP-glucose. TECRDB_3031, no gene assigned.
- UTP + Glucose-1-phosphate <-> PPi + UDP-glucose. TECRDB_3032, no gene assigned.
- UDP-glucose + Sinapate <-> UDP + 1-O-Sinapoyl-beta-D-glucose. TECRDB_3249, no gene assigned.
- UTP + Glucose-1-phosphate <-> PPi + UDP-glucose. TECRDB_3560, no gene assigned.
- UTP + Glucose-1-phosphate <-> PPi + UDP-glucose. TECRDB_3808, no gene assigned.
- UTP + Glucose-1-phosphate <-> PPi + UDP-glucose. TECRDB_4117, no gene assigned.
- UTP + Glucose-1-phosphate <-> PPi + UDP-glucose. TECRDB_4392, no gene assigned.
- UTP + Glucose-1-phosphate <-> PPi + UDP-glucose. TECRDB_4393, no gene assigned.
- UTP + Glucose-1-phosphate <-> PPi + UDP-glucose. TECRDB_4394, no gene assigned.
- UTP + Glucose-1-phosphate <-> PPi + UDP-glucose. TECRDB_4395, no gene assigned.
- UTP + Glucose-1-phosphate <-> PPi + UDP-glucose. TECRDB_4396, no gene assigned.
- UTP + Glucose-1-phosphate <-> PPi + UDP-glucose. TECRDB_4397, no gene assigned.
- UDP-glucose + D-glucose-6-phosphate <-> UDP + Trehalose 6-phosphate. TECRDB_4499, no gene assigned.
- Glucose-1-phosphate + TTP <-> PPi + dTDPglucose. TECRDB_1024, no gene assigned.
- Phosphate + Cellotriose <-> Glucose-1-phosphate + CELB. TECRDB_1879, no gene assigned.
- CTP + Glucose-1-phosphate <-> PPi + CDP-glucose. TECRDB_2339, no gene assigned.
- CTP + Glucose-1-phosphate <-> PPi + CDP-glucose. TECRDB_3357, no gene assigned.
- D-Galactose 1-phosphate <-> Glucose-1-phosphate. TECRDB_3772, no gene assigned.
- Glucose-1-phosphate <-> D-glucose-6-phosphate. TECRDB_3790, no gene assigned.
- H2O + NADP + D-glucose-6-phosphate <-> NADPH + 6-Phospho-D-gluconate. TECRDB_3138, no gene assigned.
- H2O + NADP + D-glucose-6-phosphate <-> NADPH + 6-Phospho-D-gluconate. TECRDB_3139, no gene assigned.
- H2O + NADP + D-glucose-6-phosphate <-> NADPH + 6-Phospho-D-gluconate. TECRDB_3140, no gene assigned.
- H2O + NADP + D-glucose-6-phosphate <-> NADPH + 6-Phospho-D-gluconate. TECRDB_3501, no gene assigned.
- H2O + NADP + D-glucose-6-phosphate <-> NADPH + 6-Phospho-D-gluconate. TECRDB_3502, no gene assigned.
- H2O + NADP + D-glucose-6-phosphate <-> NADPH + 6-Phospho-D-gluconate. TECRDB_3503, no gene assigned.
- NADP + D-mannitol-1-phosphate <-> NADPH + D-glucose-6-phosphate. TECRDB_4116, no gene assigned.
- Glucose-1-phosphate <-> D-glucose-6-phosphate. TECRDB_4237, no gene assigned.
- Glucose-1-phosphate <-> D-glucose-6-phosphate. TECRDB_4405, no gene assigned.
- Glucose-1-phosphate <-> D-glucose-6-phosphate. TECRDB_4430, no gene assigned.
- Glucose-1-phosphate <-> D-glucose-6-phosphate. TECRDB_4512, no gene assigned.
- GTP + Glucose-1-phosphate <-> PPi + GDP-glucose. TECRDB_4312, no gene assigned.
- D-Galactose 1-phosphate <-> Glucose-1-phosphate. TECRDB_4538, no gene assigned.
- NAD + Galactose <-> NADH + D-Galactono-1,4-lactone. TECRDB_737, no gene assigned.
- NAD + Galactose <-> NADH + D-Galactono-1,4-lactone. TECRDB_1220, no gene assigned.
- NAD + Galactose <-> NADH + D-Galactono-1,4-lactone. TECRDB_1221, no gene assigned.
- NAD + Galactose <-> NADH + D-Galactono-1,4-lactone. TECRDB_1222, no gene assigned.
- H2O + 6-Phospho-D-galactose <-> Phosphate + Galactose. TECRDB_3135, no gene assigned.
- ATP + Galactose <-> ADP + D-Galactose 1-phosphate. TECRDB_4269, no gene assigned.
- ATP + Galactose <-> ADP + D-Galactose 1-phosphate. TECRDB_4270, no gene assigned.
- NAD + ADP + Phosphate + Glyceraldehyde3-phosphate <-> ATP + NADH + 3-Phosphoglycerate. TECRDB_845, no gene assigned.
- NAD + 3-Phosphoglycerate <-> NADH + 3-Phosphonooxypyruvate. TECRDB_135, no gene assigned.
- NAD + 3-Phosphoglycerate <-> NADH + 3-Phosphonooxypyruvate. TECRDB_2655, no gene assigned.
- NAD + 3-Phosphoglycerate <-> NADH + 3-Phosphonooxypyruvate. TECRDB_2656, no gene assigned.
- NAD + 3-Phosphoglycerate <-> NADH + 3-Phosphonooxypyruvate. TECRDB_4434, no gene assigned.
- NAD + 3-Phosphoglycerate <-> NADH + 3-Phosphonooxypyruvate. TECRDB_4435, no gene assigned.
- NAD + 3-Phosphoglycerate <-> NADH + 3-Phosphonooxypyruvate. TECRDB_4436, no gene assigned.
- NAD + 3-Phosphoglycerate <-> NADH + 3-Phosphonooxypyruvate. TECRDB_4437, no gene assigned.
- NAD + 3-Phosphoglycerate <-> NADH + 3-Phosphonooxypyruvate. TECRDB_4438, no gene assigned.
- NAD + 3-Phosphoglycerate <-> NADH + 3-Phosphonooxypyruvate. TECRDB_4439, no gene assigned.
- NAD + 3-Phosphoglycerate <-> NADH + 3-Phosphonooxypyruvate. TECRDB_4440, no gene assigned.
- NAD + 3-Phosphoglycerate <-> NADH + 3-Phosphonooxypyruvate. TECRDB_4441, no gene assigned.
- NAD + 3-Phosphoglycerate <-> NADH + 3-Phosphonooxypyruvate. TECRDB_4442, no gene assigned.
- NAD + 3-Phosphoglycerate <-> NADH + 3-Phosphonooxypyruvate. TECRDB_4443, no gene assigned.
- NAD + 3-Phosphoglycerate <-> NADH + 3-Phosphonooxypyruvate. TECRDB_4444, no gene assigned.
- NAD + 3-Phosphoglycerate <-> NADH + 3-Phosphonooxypyruvate. TECRDB_4445, no gene assigned.
- NAD + 3-Phosphoglycerate <-> NADH + 3-Phosphonooxypyruvate. TECRDB_4446, no gene assigned.
- NAD + 3-Phosphoglycerate <-> NADH + 3-Phosphonooxypyruvate. TECRDB_4447, no gene assigned.
- NAD + 3-Phosphoglycerate <-> NADH + 3-Phosphonooxypyruvate. TECRDB_4448, no gene assigned.
- NAD + 3-Phosphoglycerate <-> NADH + 3-Phosphonooxypyruvate. TECRDB_4449, no gene assigned.
- NAD + 3-Phosphoglycerate <-> NADH + 3-Phosphonooxypyruvate. TECRDB_4450, no gene assigned.
- NAD + 3-Phosphoglycerate <-> NADH + 3-Phosphonooxypyruvate. TECRDB_4451, no gene assigned.
- ATP + 3-Phosphoglycerate <-> ADP + 1,3-Bisphospho-D-glycerate. TECRDB_156, no gene assigned.
- ATP + 3-Phosphoglycerate <-> ADP + 1,3-Bisphospho-D-glycerate. TECRDB_179, no gene assigned.
- NAD + Phosphate + Glyceraldehyde3-phosphate <-> NADH + 1,3-Bisphospho-D-glycerate. TECRDB_1582, no gene assigned.
- NAD + Phosphate + Glyceraldehyde3-phosphate <-> NADH + 1,3-Bisphospho-D-glycerate. TECRDB_2313, no gene assigned.
- NAD + Phosphate + Glyceraldehyde3-phosphate <-> NADH + 1,3-Bisphospho-D-glycerate. TECRDB_2314, no gene assigned.
- NAD + Phosphate + Glyceraldehyde3-phosphate <-> NADH + 1,3-Bisphospho-D-glycerate. TECRDB_2315, no gene assigned.
- NAD + Phosphate + Glyceraldehyde3-phosphate <-> NADH + 1,3-Bisphospho-D-glycerate. TECRDB_2316, no gene assigned.
- NAD + Phosphate + Glyceraldehyde3-phosphate <-> NADH + 1,3-Bisphospho-D-glycerate. TECRDB_2317, no gene assigned.
- NAD + Phosphate + Glyceraldehyde3-phosphate <-> NADH + 1,3-Bisphospho-D-glycerate. TECRDB_2318, no gene assigned.
- NAD + Phosphate + Glyceraldehyde3-phosphate <-> NADH + 1,3-Bisphospho-D-glycerate. TECRDB_2319, no gene assigned.
- NAD + Phosphate + Glyceraldehyde3-phosphate <-> NADH + 1,3-Bisphospho-D-glycerate. TECRDB_2320, no gene assigned.
- NAD + Phosphate + Glyceraldehyde3-phosphate <-> NADH + 1,3-Bisphospho-D-glycerate. TECRDB_2321, no gene assigned.
- NAD + Phosphate + Glyceraldehyde3-phosphate <-> NADH + 1,3-Bisphospho-D-glycerate. TECRDB_2322, no gene assigned.
- NAD + Phosphate + Glyceraldehyde3-phosphate <-> NADH + 1,3-Bisphospho-D-glycerate. TECRDB_2323, no gene assigned.
- NAD + Phosphate + Glyceraldehyde3-phosphate <-> NADH + 1,3-Bisphospho-D-glycerate. TECRDB_2324, no gene assigned.
- NAD + Phosphate + Glyceraldehyde3-phosphate <-> NADH + 1,3-Bisphospho-D-glycerate. TECRDB_2325, no gene assigned.
- NAD + Phosphate + Glyceraldehyde3-phosphate <-> NADH + 1,3-Bisphospho-D-glycerate. TECRDB_2326, no gene assigned.
- NAD + Phosphate + Glyceraldehyde3-phosphate <-> NADH + 1,3-Bisphospho-D-glycerate. TECRDB_2327, no gene assigned.
- NAD + Phosphate + Glyceraldehyde3-phosphate <-> NADH + 1,3-Bisphospho-D-glycerate. TECRDB_2328, no gene assigned.
- NAD + Phosphate + Glyceraldehyde3-phosphate <-> NADH + 1,3-Bisphospho-D-glycerate. TECRDB_2329, no gene assigned.
- NAD + Phosphate + Glyceraldehyde3-phosphate <-> NADH + 1,3-Bisphospho-D-glycerate. TECRDB_2330, no gene assigned.
- NAD + Phosphate + Glyceraldehyde3-phosphate <-> NADH + 1,3-Bisphospho-D-glycerate. TECRDB_2331, no gene assigned.
- NAD + Phosphate + Glyceraldehyde3-phosphate <-> NADH + 1,3-Bisphospho-D-glycerate. TECRDB_2332, no gene assigned.
- NAD + Phosphate + Glyceraldehyde3-phosphate <-> NADH + 1,3-Bisphospho-D-glycerate. TECRDB_2333, no gene assigned.
- NAD + Phosphate + Glyceraldehyde3-phosphate <-> NADH + 1,3-Bisphospho-D-glycerate. TECRDB_2334, no gene assigned.
- NAD + Phosphate + Glyceraldehyde3-phosphate <-> NADH + 1,3-Bisphospho-D-glycerate. TECRDB_2335, no gene assigned.
- NAD + Phosphate + Glyceraldehyde3-phosphate <-> NADH + 1,3-Bisphospho-D-glycerate. TECRDB_2622, no gene assigned.
- NAD + Phosphate + Glyceraldehyde3-phosphate <-> NADH + 1,3-Bisphospho-D-glycerate. TECRDB_2623, no gene assigned.
- NAD + Phosphate + Glyceraldehyde3-phosphate <-> NADH + 1,3-Bisphospho-D-glycerate. TECRDB_2624, no gene assigned.
- NAD + Phosphate + Glyceraldehyde3-phosphate <-> NADH + 1,3-Bisphospho-D-glycerate. TECRDB_2625, no gene assigned.
- NAD + Phosphate + Glyceraldehyde3-phosphate <-> NADH + 1,3-Bisphospho-D-glycerate. TECRDB_2626, no gene assigned.
- ATP + 3-Phosphoglycerate <-> ADP + 1,3-Bisphospho-D-glycerate. TECRDB_2815, no gene assigned.
- ATP + 3-Phosphoglycerate <-> ADP + 1,3-Bisphospho-D-glycerate. TECRDB_2816, no gene assigned.
- ATP + 3-Phosphoglycerate <-> ADP + 1,3-Bisphospho-D-glycerate. TECRDB_2817, no gene assigned.
- ATP + 3-Phosphoglycerate <-> ADP + 1,3-Bisphospho-D-glycerate. TECRDB_2818, no gene assigned.
- ATP + 3-Phosphoglycerate <-> ADP + 1,3-Bisphospho-D-glycerate. TECRDB_2819, no gene assigned.
- ATP + 3-Phosphoglycerate <-> ADP + 1,3-Bisphospho-D-glycerate. TECRDB_2820, no gene assigned.
- ATP + 3-Phosphoglycerate <-> ADP + 1,3-Bisphospho-D-glycerate. TECRDB_2821, no gene assigned.
- ATP + 3-Phosphoglycerate <-> ADP + 1,3-Bisphospho-D-glycerate. TECRDB_2822, no gene assigned.
- ATP + 3-Phosphoglycerate <-> ADP + 1,3-Bisphospho-D-glycerate. TECRDB_2823, no gene assigned.
- ATP + 3-Phosphoglycerate <-> ADP + 1,3-Bisphospho-D-glycerate. TECRDB_2824, no gene assigned.
- ATP + 3-Phosphoglycerate <-> ADP + 1,3-Bisphospho-D-glycerate. TECRDB_2825, no gene assigned.
- ATP + 3-Phosphoglycerate <-> ADP + 1,3-Bisphospho-D-glycerate. TECRDB_2826, no gene assigned.
- ATP + 3-Phosphoglycerate <-> ADP + 1,3-Bisphospho-D-glycerate. TECRDB_2827, no gene assigned.
- ATP + 3-Phosphoglycerate <-> ADP + 1,3-Bisphospho-D-glycerate. TECRDB_2828, no gene assigned.
- ATP + 3-Phosphoglycerate <-> ADP + 1,3-Bisphospho-D-glycerate. TECRDB_2829, no gene assigned.
- ATP + 3-Phosphoglycerate <-> ADP + 1,3-Bisphospho-D-glycerate. TECRDB_2830, no gene assigned.
- ATP + 3-Phosphoglycerate <-> ADP + 1,3-Bisphospho-D-glycerate. TECRDB_2831, no gene assigned.
- ATP + 3-Phosphoglycerate <-> ADP + 1,3-Bisphospho-D-glycerate. TECRDB_2832, no gene assigned.
- NAD + Phosphate + Glyceraldehyde3-phosphate <-> NADH + 1,3-Bisphospho-D-glycerate. TECRDB_3260, no gene assigned.
- NAD + Phosphate + Glyceraldehyde3-phosphate <-> NADH + 1,3-Bisphospho-D-glycerate. TECRDB_3261, no gene assigned.
- NAD + Phosphate + Glyceraldehyde3-phosphate <-> NADH + 1,3-Bisphospho-D-glycerate. TECRDB_3262, no gene assigned.
- NAD + Phosphate + Glyceraldehyde3-phosphate <-> NADH + 1,3-Bisphospho-D-glycerate. TECRDB_3263, no gene assigned.
- NAD + Phosphate + Glyceraldehyde3-phosphate <-> NADH + 1,3-Bisphospho-D-glycerate. TECRDB_3349, no gene assigned.
- NAD + Phosphate + Glyceraldehyde3-phosphate <-> NADH + 1,3-Bisphospho-D-glycerate. TECRDB_3350, no gene assigned.
- NAD + Phosphate + Glyceraldehyde3-phosphate <-> NADH + 1,3-Bisphospho-D-glycerate. TECRDB_3351, no gene assigned.
- ATP + 3-Phosphoglycerate <-> ADP + 1,3-Bisphospho-D-glycerate. TECRDB_3725, no gene assigned.
- 2-Phospho-D-glycerate <-> 3-Phosphoglycerate. TECRDB_399, no gene assigned.
- 2-Phospho-D-glycerate <-> 3-Phosphoglycerate. TECRDB_540, no gene assigned.
- 2-Phospho-D-glycerate <-> 3-Phosphoglycerate. TECRDB_701, no gene assigned.
- 2-Phospho-D-glycerate <-> 3-Phosphoglycerate. TECRDB_927, no gene assigned.
- 2-Phospho-D-glycerate <-> 3-Phosphoglycerate. TECRDB_928, no gene assigned.
- 2-Phospho-D-glycerate <-> 3-Phosphoglycerate. TECRDB_929, no gene assigned.
- 2-Phospho-D-glycerate <-> 3-Phosphoglycerate. TECRDB_930, no gene assigned.
- 2-Phospho-D-glycerate <-> 3-Phosphoglycerate. TECRDB_931, no gene assigned.
- 2-Phospho-D-glycerate <-> 3-Phosphoglycerate. TECRDB_932, no gene assigned.
- 2-Phospho-D-glycerate <-> 3-Phosphoglycerate. TECRDB_933, no gene assigned.
- 2-Phospho-D-glycerate <-> 3-Phosphoglycerate. TECRDB_1206, no gene assigned.
- 2-Phospho-D-glycerate <-> 3-Phosphoglycerate. TECRDB_1303, no gene assigned.
- 2-Phospho-D-glycerate <-> 3-Phosphoglycerate. TECRDB_1304, no gene assigned.
- 2-Phospho-D-glycerate <-> 3-Phosphoglycerate. TECRDB_1305, no gene assigned.
- NAD + ADP + Phosphate + Glyceraldehyde3-phosphate <-> ATP + NADH + 3-Phosphoglycerate. TECRDB_1574, no gene assigned.
- 2-Phospho-D-glycerate <-> 3-Phosphoglycerate. TECRDB_1883, no gene assigned.
- 2-Phospho-D-glycerate <-> 3-Phosphoglycerate. TECRDB_1884, no gene assigned.
- 2-Phospho-D-glycerate <-> 3-Phosphoglycerate. TECRDB_1885, no gene assigned.
- 2-Phospho-D-glycerate <-> 3-Phosphoglycerate. TECRDB_1886, no gene assigned.
- 2-Phospho-D-glycerate <-> 3-Phosphoglycerate. TECRDB_1887, no gene assigned.
- 2-Phospho-D-glycerate <-> 3-Phosphoglycerate. TECRDB_1888, no gene assigned.
- 2-Phospho-D-glycerate <-> 3-Phosphoglycerate. TECRDB_1889, no gene assigned.
- 2-Phospho-D-glycerate <-> 3-Phosphoglycerate. TECRDB_1890, no gene assigned.
- 2-Phospho-D-glycerate <-> 3-Phosphoglycerate. TECRDB_1891, no gene assigned.
- 2-Phospho-D-glycerate <-> 3-Phosphoglycerate. TECRDB_1892, no gene assigned.
- 2-Phospho-D-glycerate <-> 3-Phosphoglycerate. TECRDB_1893, no gene assigned.
- 2-Phospho-D-glycerate <-> 3-Phosphoglycerate. TECRDB_1894, no gene assigned.
- 2-Phospho-D-glycerate <-> 3-Phosphoglycerate. TECRDB_1895, no gene assigned.
- 2-Phospho-D-glycerate <-> 3-Phosphoglycerate. TECRDB_1896, no gene assigned.
- 2-Phospho-D-glycerate <-> 3-Phosphoglycerate. TECRDB_1897, no gene assigned.
- 2-Phospho-D-glycerate <-> 3-Phosphoglycerate. TECRDB_1898, no gene assigned.
- 2-Phospho-D-glycerate <-> 3-Phosphoglycerate. TECRDB_1899, no gene assigned.
- 2-Phospho-D-glycerate <-> 3-Phosphoglycerate. TECRDB_1900, no gene assigned.
- 2-Phospho-D-glycerate <-> 3-Phosphoglycerate. TECRDB_1901, no gene assigned.
- 2-Phospho-D-glycerate <-> 3-Phosphoglycerate. TECRDB_1902, no gene assigned.
- 2-Phospho-D-glycerate <-> 3-Phosphoglycerate. TECRDB_1903, no gene assigned.
- 2-Phospho-D-glycerate <-> 3-Phosphoglycerate. TECRDB_1904, no gene assigned.
- 2-Phospho-D-glycerate <-> 3-Phosphoglycerate. TECRDB_1905, no gene assigned.
- H2O + 3-Phosphoglycerate <-> Phosphate + Glycerate. TECRDB_2241, no gene assigned.
- NAD + Glycerate <-> NADH + Hydroxypyruvate. TECRDB_1195, no gene assigned.
- NAD + Glycerate <-> NADH + Hydroxypyruvate. TECRDB_1196, no gene assigned.
- NAD + Glycerate <-> NADH + Hydroxypyruvate. TECRDB_1197, no gene assigned.
- NAD + Glycerate <-> NADH + Hydroxypyruvate. TECRDB_1402, no gene assigned.
- NAD + Glycerate <-> NADH + Hydroxypyruvate. TECRDB_1403, no gene assigned.
- NAD + Glycerate <-> NADH + Hydroxypyruvate. TECRDB_1404, no gene assigned.
- NAD + Glycerate <-> NADH + Hydroxypyruvate. TECRDB_1405, no gene assigned.
- NAD + Glycerate <-> NADH + Hydroxypyruvate. TECRDB_1865, no gene assigned.
- NAD + Glycerate <-> NADH + Hydroxypyruvate. TECRDB_1866, no gene assigned.
- NAD + Glycerate <-> NADH + Hydroxypyruvate. TECRDB_1867, no gene assigned.
- NAD + Glycerate <-> NADH + Hydroxypyruvate. TECRDB_1868, no gene assigned.
- NAD + Glycerate <-> NADH + Hydroxypyruvate. TECRDB_1869, no gene assigned.
- NAD + Glycerate <-> NADH + Hydroxypyruvate. TECRDB_1870, no gene assigned.
- NAD + Glycerate <-> NADH + Hydroxypyruvate. TECRDB_3041, no gene assigned.
- NAD + Glycerate <-> NADH + Hydroxypyruvate. TECRDB_3042, no gene assigned.
- NAD + Glycerate <-> NADH + Hydroxypyruvate. TECRDB_3043, no gene assigned.
- NAD + Glycerate <-> NADH + Hydroxypyruvate. TECRDB_3044, no gene assigned.
- NAD + Glycerate <-> NADH + Hydroxypyruvate. TECRDB_3045, no gene assigned.
- NAD + Glycerate <-> NADH + Hydroxypyruvate. TECRDB_3046, no gene assigned.
- NAD + Glycerate <-> NADH + Hydroxypyruvate. TECRDB_3047, no gene assigned.
- NAD + Glycerate <-> NADH + Hydroxypyruvate. TECRDB_3048, no gene assigned.
- NAD + Glycerate <-> NADH + Hydroxypyruvate. TECRDB_3271, no gene assigned.
- NAD + Glycerate <-> NADH + Hydroxypyruvate. TECRDB_3272, no gene assigned.
- NAD + Glycerate <-> NADH + Hydroxypyruvate. TECRDB_3273, no gene assigned.
- NAD + Glycerate <-> NADH + Hydroxypyruvate. TECRDB_3274, no gene assigned.
- NAD + Glycerate <-> NADH + Hydroxypyruvate. TECRDB_3275, no gene assigned.
- NAD + Glycerate <-> NADH + Hydroxypyruvate. TECRDB_3276, no gene assigned.
- NAD + Glycerate <-> NADH + Hydroxypyruvate. TECRDB_3277, no gene assigned.
- NAD + Glycerate <-> NADH + Hydroxypyruvate. TECRDB_3278, no gene assigned.
- NAD + Glycerate <-> NADH + Hydroxypyruvate. TECRDB_3279, no gene assigned.
- NAD + Glycerate <-> NADH + Hydroxypyruvate. TECRDB_3280, no gene assigned.
- NAD + Glycerate <-> NADH + Hydroxypyruvate. TECRDB_3281, no gene assigned.
- NAD + Glycerate <-> NADH + Hydroxypyruvate. TECRDB_3282, no gene assigned.
- NAD + Glycerate <-> NADH + Hydroxypyruvate. TECRDB_3283, no gene assigned.
- NAD + Glycerate <-> NADH + Hydroxypyruvate. TECRDB_3284, no gene assigned.
- NAD + Glycerate <-> NADH + Hydroxypyruvate. TECRDB_3285, no gene assigned.
- NAD + Glycerate <-> NADH + Hydroxypyruvate. TECRDB_3286, no gene assigned.
- NAD + Glycerate <-> NADH + Hydroxypyruvate. TECRDB_3287, no gene assigned.
- NAD + Glycerate <-> NADH + Hydroxypyruvate. TECRDB_3288, no gene assigned.
- NAD + Glycerate <-> NADH + Hydroxypyruvate. TECRDB_3289, no gene assigned.
- NAD + Glycerate <-> NADH + Hydroxypyruvate. TECRDB_3290, no gene assigned.
- NAD + Glycerate <-> NADH + Hydroxypyruvate. TECRDB_3291, no gene assigned.
- NAD + Glycerate <-> NADH + Hydroxypyruvate. TECRDB_3292, no gene assigned.
- NAD + Glycerate <-> NADH + Hydroxypyruvate. TECRDB_3293, no gene assigned.
- NAD + Glycerate <-> NADH + Hydroxypyruvate. TECRDB_3294, no gene assigned.
- NAD + Glycerate <-> NADH + Hydroxypyruvate. TECRDB_3295, no gene assigned.
- NAD + Glycerate <-> NADH + Hydroxypyruvate. TECRDB_3296, no gene assigned.
- NAD + Glycerate <-> NADH + Hydroxypyruvate. TECRDB_3297, no gene assigned.
- NAD + Glycerate <-> NADH + Hydroxypyruvate. TECRDB_3298, no gene assigned.
- NAD + Glycerate <-> NADH + Hydroxypyruvate. TECRDB_3299, no gene assigned.
- NAD + Glycerate <-> NADH + Hydroxypyruvate. TECRDB_3300, no gene assigned.
- NAD + Glycerate <-> NADH + Hydroxypyruvate. TECRDB_4260, no gene assigned.
- NAD + Glycerate <-> NADH + Tartronate semialdehyde. TECRDB_1214, no gene assigned.
- NAD + Glycerate <-> NADH + Tartronate semialdehyde. TECRDB_4219, no gene assigned.
- NAD + Glycerate <-> NADH + Tartronate semialdehyde. TECRDB_4220, no gene assigned.
- H2O + 3-Phosphoglycerate <-> Phosphate + Glycerate. TECRDB_2242, no gene assigned.
- H2O + 3-Phosphoglycerate <-> Phosphate + Glycerate. TECRDB_2243, no gene assigned.
- H2O + 3-Phosphoglycerate <-> Phosphate + Glycerate. TECRDB_2244, no gene assigned.
- H2O + 3-Phosphoglycerate <-> Phosphate + Glycerate. TECRDB_2245, no gene assigned.
- H2O + 3-Phosphoglycerate <-> Phosphate + Glycerate. TECRDB_2246, no gene assigned.
- H2O + 3-Phosphoglycerate <-> Phosphate + Glycerate. TECRDB_2247, no gene assigned.
- H2O + 3-Phosphoglycerate <-> Phosphate + Glycerate. TECRDB_2248, no gene assigned.
- H2O + 3-Phosphoglycerate <-> Phosphate + Glycerate. TECRDB_2249, no gene assigned.
- H2O + 3-Phosphoglycerate <-> Phosphate + Glycerate. TECRDB_2250, no gene assigned.
- H2O + 3-Phosphoglycerate <-> Phosphate + Glycerate. TECRDB_2251, no gene assigned.
- H2O + 3-Phosphoglycerate <-> Phosphate + Glycerate. TECRDB_2252, no gene assigned.
- H2O + 3-Phosphoglycerate <-> Phosphate + Glycerate. TECRDB_2253, no gene assigned.
- H2O + 3-Phosphoglycerate <-> Phosphate + Glycerate. TECRDB_2254, no gene assigned.
- H2O + 3-Phosphoglycerate <-> Phosphate + Glycerate. TECRDB_2255, no gene assigned.
- H2O + 3-Phosphoglycerate <-> Phosphate + Glycerate. TECRDB_2256, no gene assigned.
- H2O + 3-Phosphoglycerate <-> Phosphate + Glycerate. TECRDB_2257, no gene assigned.
- H2O + 3-Phosphoglycerate <-> Phosphate + Glycerate. TECRDB_2258, no gene assigned.
- H2O + 3-Phosphoglycerate <-> Phosphate + Glycerate. TECRDB_2259, no gene assigned.
- H2O + 3-Phosphoglycerate <-> Phosphate + Glycerate. TECRDB_2260, no gene assigned.
- H2O + 3-Phosphoglycerate <-> Phosphate + Glycerate. TECRDB_2261, no gene assigned.
- H2O + 3-Phosphoglycerate <-> Phosphate + Glycerate. TECRDB_2262, no gene assigned.
- H2O + 3-Phosphoglycerate <-> Phosphate + Glycerate. TECRDB_2263, no gene assigned.
- NAD + ADP + Phosphate + Glyceraldehyde3-phosphate <-> ATP + NADH + 3-Phosphoglycerate. TECRDB_2337, no gene assigned.
- NAD + ADP + Phosphate + Glyceraldehyde3-phosphate <-> ATP + NADH + 3-Phosphoglycerate. TECRDB_2702, no gene assigned.
- NAD + ADP + Phosphate + Glyceraldehyde3-phosphate <-> ATP + NADH + 3-Phosphoglycerate. TECRDB_2703, no gene assigned.
- NAD + ADP + Phosphate + Glyceraldehyde3-phosphate <-> ATP + NADH + 3-Phosphoglycerate. TECRDB_2704, no gene assigned.
- NAD + ADP + Phosphate + Glyceraldehyde3-phosphate <-> ATP + NADH + 3-Phosphoglycerate. TECRDB_2705, no gene assigned.
- NAD + ADP + Phosphate + Glyceraldehyde3-phosphate <-> ATP + NADH + 3-Phosphoglycerate. TECRDB_2706, no gene assigned.
- NAD + ADP + Phosphate + Glyceraldehyde3-phosphate <-> ATP + NADH + 3-Phosphoglycerate. TECRDB_2707, no gene assigned.
- NAD + ADP + Phosphate + Glyceraldehyde3-phosphate <-> ATP + NADH + 3-Phosphoglycerate. TECRDB_2708, no gene assigned.
- NAD + ADP + Phosphate + Glyceraldehyde3-phosphate <-> ATP + NADH + 3-Phosphoglycerate. TECRDB_2709, no gene assigned.
- NAD + ADP + Phosphate + Glyceraldehyde3-phosphate <-> ATP + NADH + 3-Phosphoglycerate. TECRDB_2710, no gene assigned.
- NAD + ADP + Phosphate + Glyceraldehyde3-phosphate <-> ATP + NADH + 3-Phosphoglycerate. TECRDB_2711, no gene assigned.
- NAD + ADP + Phosphate + Glyceraldehyde3-phosphate <-> ATP + NADH + 3-Phosphoglycerate. TECRDB_2712, no gene assigned.
- NAD + ADP + Phosphate + Glyceraldehyde3-phosphate <-> ATP + NADH + 3-Phosphoglycerate. TECRDB_2713, no gene assigned.
- NAD + ADP + Phosphate + Glyceraldehyde3-phosphate <-> ATP + NADH + 3-Phosphoglycerate. TECRDB_2714, no gene assigned.
- NAD + ADP + Phosphate + Glyceraldehyde3-phosphate <-> ATP + NADH + 3-Phosphoglycerate. TECRDB_2715, no gene assigned.
- NAD + ADP + Phosphate + Glyceraldehyde3-phosphate <-> ATP + NADH + 3-Phosphoglycerate. TECRDB_2716, no gene assigned.
- NAD + ADP + Phosphate + Glyceraldehyde3-phosphate <-> ATP + NADH + 3-Phosphoglycerate. TECRDB_2814, no gene assigned.
- 2-Phospho-D-glycerate <-> 3-Phosphoglycerate. TECRDB_3254, no gene assigned.
- NAD + ADP + Phosphate + Glyceraldehyde3-phosphate <-> ATP + NADH + 3-Phosphoglycerate. TECRDB_3333, no gene assigned.
- NAD + ADP + Phosphate + Glyceraldehyde3-phosphate <-> ATP + NADH + 3-Phosphoglycerate. TECRDB_3334, no gene assigned.
- NAD + ADP + Phosphate + Glyceraldehyde3-phosphate <-> ATP + NADH + 3-Phosphoglycerate. TECRDB_3335, no gene assigned.
- NAD + ADP + Phosphate + Glyceraldehyde3-phosphate <-> ATP + NADH + 3-Phosphoglycerate. TECRDB_3336, no gene assigned.
- NAD + ADP + Phosphate + Glyceraldehyde3-phosphate <-> ATP + NADH + 3-Phosphoglycerate. TECRDB_3337, no gene assigned.
- NAD + ADP + Phosphate + Glyceraldehyde3-phosphate <-> ATP + NADH + 3-Phosphoglycerate. TECRDB_3338, no gene assigned.
- NAD + ADP + Phosphate + Glyceraldehyde3-phosphate <-> ATP + NADH + 3-Phosphoglycerate. TECRDB_3339, no gene assigned.
- NAD + ADP + Phosphate + Glyceraldehyde3-phosphate <-> ATP + NADH + 3-Phosphoglycerate. TECRDB_3340, no gene assigned.
- NAD + ADP + Phosphate + Glyceraldehyde3-phosphate <-> ATP + NADH + 3-Phosphoglycerate. TECRDB_3341, no gene assigned.
- NAD + ADP + Phosphate + Glyceraldehyde3-phosphate <-> ATP + NADH + 3-Phosphoglycerate. TECRDB_3342, no gene assigned.
- NAD + ADP + Phosphate + Glyceraldehyde3-phosphate <-> ATP + NADH + 3-Phosphoglycerate. TECRDB_3343, no gene assigned.
- NAD + ADP + Phosphate + Glyceraldehyde3-phosphate <-> ATP + NADH + 3-Phosphoglycerate. TECRDB_3344, no gene assigned.
- NAD + ADP + Phosphate + Glyceraldehyde3-phosphate <-> ATP + NADH + 3-Phosphoglycerate. TECRDB_3345, no gene assigned.